Zea_mays_SEED_model (dengxiao01/model_contorl): itaconate biosynthesis I
Organism: Zea mays
3 reactions.
The model file names no subsystems; reactions are grouped by the subsystem or pathway that their identifiers have in BiGG, VMH, KEGG or MetaCyc, so a group may be only a fragment of its pathway.

1. CisAconEquiv
   cis-Aconitate [stroma_0] <-> cis-Aconitate [cytosol_0]
   Genes: unknown gene

2. CisAconEquiv
   cis-Aconitate [mitochondria_0] <-> cis-Aconitate [cytosol_0]
   Genes: unknown gene

3. CisAconEquiv
   cis-Aconitate [peroxisome_0] <-> cis-Aconitate [cytosol_0]
   Genes: unknown gene